Galactose metabolism in an organism or community that the file does not name
Subsystem of SRR9220579.asm1 (Gibbons-Lab/2021_microbiome_course_data), a genome-scale metabolic model of an organism or community that the file does not name. It holds 5 reactions and 4 genes.
The model file names no subsystems; reactions are grouped by the subsystem or pathway that their identifiers have in BiGG, VMH, KEGG or MetaCyc, so a group may be only a fragment of its pathway.

1. Galactose-6-phosphate isomerase (GAL6PI)
   D-Galactose 6-phosphate ⇌ D-Tagatose 6-phosphate  (cytosol)
   Genes: k141_184_110

2. CT6PT
   CTP + D-Tagatose 6-phosphate → CDP + H+ + D-Tagatose 1,6-biphosphate  (cytosol)
   Genes: k141_100_18

3. UT6PT
   D-Tagatose 6-phosphate + UTP → H+ + D-Tagatose 1,6-biphosphate + UDP  (cytosol)
   Genes: k141_100_18

4. Galactose 1 phosphate uridylyltransferase (GALT), EC 2.7.7.10, 2.7.7.64
   Alpha-D-Galactose 1-phosphate + H+ + UTP ⇌ Diphosphate + UDPgalactose  (cytosol)
   Genes: k141_319_9

5. Raffinose galactohydrolase (RAFGH), EC 3.2.1.22
   H2O + Raffinose → D-Galactose + Sucrose  (cytosol)
   Genes: k141_415_2